One subsystem of Lactobacillus salivarius strain CCuG45735 (Tjmoutinho/Lactobacillus), a genome-scale metabolic model of Ligilactobacillus salivarius: 8 reactions and 12 genes.
The model file names no subsystems; reactions are grouped by the subsystem or pathway that their identifiers have in BiGG, VMH, KEGG or MetaCyc, so a group may be only a fragment of its pathway.

reaction | equation | compartment | EC | gene rule | PMID
(R)-Lactate:ferricytochrome-c 2-oxidoreductase | 2 Cytochrome c3+ + D-Lactate <=> Pyruvate + 2 H+ + 2 Cytochrome c2+ | cytosol | 1.1.2.4 | 1624__SBML_DOT?SBML_DOT__peg_._144 or 1624__SBML_DOT?SBML_DOT__peg_._1843 | -
Pyruvate:oxygen 2-oxidoreductase (phosphorylating) | O2 + Phosphate + Pyruvate + H+ => CO2 + H2O2 + Acetylphosphate | cytosol | 1.2.3.3 | 1624__SBML_DOT?SBML_DOT__peg_._1198 or 1624__SBML_DOT?SBML_DOT__peg_._907 | -
Acetyl phosphate phosphohydrolase | H2O + Acetylphosphate => Phosphate + Acetate + H+ | cytosol | 3.6.1.7 | 1624__SBML_DOT?SBML_DOT__peg_._368 | -
(R)-Lactate:NAD+ oxidoreductase | NAD + D-Lactate <=> NADH + Pyruvate + H+ | cytosol | 1.1.1.28 | (1624__SBML_DOT?SBML_DOT__peg_._144 or 1624__SBML_DOT?SBML_DOT__peg_._1843) or (1624__SBML_DOT?SBML_DOT__peg_._144 or 1624__SBML_DOT?SBML_DOT__peg_._1843) | -
(S)-Lactate:ferricytochrome-c 2-oxidoreductase | 2 Cytochrome c3+ + L-Lactate <=> Pyruvate + 2 H+ + 2 Cytochrome c2+ | cytosol | 1.1.2.3 | 1624__SBML_DOT?SBML_DOT__peg_._1187 or 1624__SBML_DOT?SBML_DOT__peg_._1457 or 1624__SBML_DOT?SBML_DOT__peg_._496 | -
Acetyl-CoA:formate C-acetyltransferase | Acetyl-CoA + Formate <=> CoA + Pyruvate | cytosol | 2.3.1.54 | 1624__SBML_DOT?SBML_DOT__peg_._1829 or 1624__SBML_DOT?SBML_DOT__peg_._1828 | -
oxaloacetate carboxy-lyase (pyruvate-forming) | Oxaloacetate + H+ => CO2 + Pyruvate | cytosol | 1.1.1.38, 1.1.1.40, 4.1.1.112 | 1624__SBML_DOT?SBML_DOT__peg_._530 | -
(S)-malate:NAD+ oxidoreductase (decarboxylating) | NAD + L-Malate => NADH + CO2 + Pyruvate | cytosol | 1.1.1.38, 1.1.1.39 | 1624__SBML_DOT?SBML_DOT__peg_._1133 | -

Genes: 1624__SBML_DOT?SBML_DOT__peg_._1198, 1624__SBML_DOT?SBML_DOT__peg_._907, 1624__SBML_DOT?SBML_DOT__peg_._144, 1624__SBML_DOT?SBML_DOT__peg_._1843, 1624__SBML_DOT?SBML_DOT__peg_._530, 1624__SBML_DOT?SBML_DOT__peg_._1187, 1624__SBML_DOT?SBML_DOT__peg_._1457, 1624__SBML_DOT?SBML_DOT__peg_._496, 1624__SBML_DOT?SBML_DOT__peg_._1133, 1624__SBML_DOT?SBML_DOT__peg_._368, 1624__SBML_DOT?SBML_DOT__peg_._1829, 1624__SBML_DOT?SBML_DOT__peg_._1828

Subsystem: Pyruvate metabolism